One subsystem of EMBL GEMs Campylobacter upsaliensis DSM 5365, a genome-scale metabolic model of Campylobacter upsaliensis DSM 5365: 3 reactions and 1 gene.
The model file names no subsystems; reactions are grouped by the subsystem or pathway that their identifiers have in BiGG, VMH, KEGG or MetaCyc, so a group may be only a fragment of its pathway.

1. PAPSSH, EC 3.6.2.2
   H2O + 3'-Phosphoadenylyl sulfate => 2 H+ + Adenosine 3',5'-bisphosphate + Sulfate  (cytosol)

2. Sulfite reductase (cytochrome) periplasmic
   8 H+ + Sulfite + 6 Periplasmic cytochromes c type - reduced => 3 H2O + Hydrogen sulfide + 6 Periplasmic cytochromes c type oxidized  (periplasm)
   Genes: WP_027304566.1

3. Thiosulfate Reductase, EC 2.8.1.3
   2 Reduced glutathione + Thiosulfate <=> Oxidized glutathione + Hydrogen sulfide + Sulfite  (cytosol)

Subsystem: Sulfur metabolism